# Sulfur Metabolism (Ethanesulfonate) (SMP0445634)

Organism: Schlesneria paludicola DSM 18645
Category: Metabolite Pathway / Metabolic
Propagated by homology from SMP0000942

## Description
The sulfur metabolism pathway starts in three possible ways. The first is the uptake of sulfate through an active transport reaction via a sulfate transport system containing an ATP-binding protein which hydrolyses ATP. Sulfate is converted by the sulfate adenylyltransferase enzymatic complex to adenosine phosphosulfate through the addition of adenine from a molecule of ATP, along with one phosphate group. Adenosine phosphosulfate is further converted to phoaphoadenosine phosphosulfate through an ATP hydrolysis and dehydrogenation reaction by the adenylyl-sulfate kinase. Phoaphoadenosine phosphosulfate is finally dehydrogenated and converted to sulfite by phosphoadenosine phosphosulfate reductase. This reaction requires magnesium, and adenosine 3',5'-diphosphate is the bi-product. A thioredoxin is also oxidized. Sulfite can also be produced from the dehydrogenation of cyanide along with the conversion of thiosulfate to thiocyanate by the thiosulfate sulfurtransferase enzymatic complex. Sulfite next undergoes a series of reactions that lead to the production of pyruvic acid, which is a precursor for pathways such as gluconeogenesis. The first reaction in this series is the conversion of sulfite to hydrogen sulfide through hygrogenation and the deoxygenation of sulfite to form a water molecule. The reaction is catalyzed by the sulfite reductase [NADPH] flavoprotein alpha and beta components. Siroheme, 4Fe-4S, flavin mononucleotide, and FAD function as cofactors or prosthetic groups. Hydrogen sulfide next undergoes dehydrogenation in a reversible reaction to form L-Cysteine and acetic acid, via the cysteine synthase complex and the coenzyme pyridoxal 5'-phosphate. L-Cysteine is dehydrogenated and converted to 2-aminoacrylic acid (a bronsted acid) and hydrogen sulfide(which may be reused) by a larger enzymatic complex composed of cysteine synthase A/B, protein malY, cystathionine-β-lyase, and tryptophanase, along with the coenzyme pyridoxal 5'-phosphate. 2-aminoacrylic acid isomerizes to 2-iminopropanoate, which along with a water molecule and a hydrogen ion is lastly converted to pyruvic acid and ammonium in a spontaneous fashion. The second possible initial starting point for sulfur metabolism is the import of taurine(an alternate sulfur source) into the cytoplasm via the taurine ABC transporter complex. Taurine, oxoglutaric acid, and oxygen are converted to sulfite by the alpha-ketoglutarate-dependent taurine dioxygenase. Carbon dioxide, succinic acid, and aminoacetaldehyde are bi-products of this reaction. Sulfite next enters pyruvic acid synthesis as already described. The third variant of sulfur metabolism starts with the import of an alkyl sulfate, in this case 1-butanesulfonate, into the cytoplasm via an aliphatic sulfonate ABC transporter complex which hydrolyses ATP. 1-butanesulfonate is dehydrogenated and along with oxygen is converted to sulfite and betaine aldehyde by the FMNH2-dependent alkanesulfonate monooxygenase enzyme. Water and flavin mononucleotide(which is used in a subsequent reaction as a prosthetic group) are also produced. Sulfite is next converted to pyruvic acid by the process already described.